Cardiolipin Biosynthesis CL(14:0/15:0/i-15:0/i-16:0) (PW201250)

Organism: Homo sapiens
Category: Metabolic

Description:
Cardiolipin (CL) is an important component of the inner mitochondrial membrane where it constitutes about 20% of the total lipid composition. It is essential for the optimal function of numerous enzymes that are involved in mitochondrial energy metabolism (Wikipedia). Cardiolipin biosynthesis occurs mainly in the mitochondria, but there also exists an alternative synthesis route for CDP-diacylglycerol that takes place in the endoplasmic reticulum. This second route may supplement this pathway. All membrane-localized enzymes are coloured dark green in the image. First, dihydroxyacetone phosphate (or glycerone phosphate) from glycolysis is used by the cytosolic enzyme glycerol-3-phosphate dehydrogenase [NAD(+)] to synthesize sn-glycerol 3-phosphate. Second, the mitochondrial outer membrane enzyme glycerol-3-phosphate acyltransferase esterifies an acyl-group to the sn-1 position of sn-glycerol 3-phosphate to form 1-acyl-sn-glycerol 3-phosphate (lysophosphatidic acid or LPA). Third, the enzyme 1-acyl-sn-glycerol-3-phosphate acyltransferase converts LPA into phosphatidic acid (PA or 1,2-diacyl-sn-glycerol 3-phosphate) by esterifying an acyl-group to the sn-2 position of the glycerol backbone. PA is then transferred to the inner mitochondrial membrane to continue cardiolipin synthesis. Fourth, magnesium-dependent phosphatidate cytidylyltransferase catalyzes the conversion of PA into CDP-diacylglycerol. Fifth, CDP-diacylglycerol--glycerol-3-phosphate 3-phosphatidyltransferase synthesizes phosphatidylglycerophosphate (PGP). Sixth, phosphatidylglycerophosphatase and protein-tyrosine phosphatase dephosphorylates PGP to form phosphatidylglycerol (PG). Last, cardiolipin synthase catalyzes the synthesis of cardiolipin by transferring a phosphatidyl group from a second CDP-diacylglycerol to PG. It requires a divalent metal cation cofactor.

Reactions among these elements:
1. Dihydroxyacetone phosphate + NADH => Glycerol 3-phosphate + NAD; catalyst: Glycerol-3-phosphate dehydrogenase [NAD(+)], cytoplasmic (GPD1)
2. CDP-DG(14:0/15:0) + Glycerol 3-phosphate => PGP(14:0/15:0) + Cytidine monophosphate; catalyst: CDP-diacylglycerol--glycerol-3-phosphate 3-phosphatidyltransferase, mitochondrial
3. Tetradecanoyl-CoA  + Glycerol 3-phosphate => Coenzyme A + LysoPA(14:0/0:0); catalyst: Glycerol-3-phosphate acyltransferase (GPAM), glycerol-3-phosphate acyltransferase
4. LysoPA(14:0/0:0) + Pentadecanoyl-CoA => Coenzyme A + PA(14:0/15:0); catalyst: 1-Acyl-sn-glycerol-3-phosphate acyltransferase epsilon

Proteins:
Glycerol-3-phosphate dehydrogenase [NAD(+)], cytoplasmic (GPD1, P21695); 1-Acyl-sn-glycerol-3-phosphate acyltransferase epsilon (AGPAT5, Q9NUQ2); Phosphatidate cytidylyltransferase 2 (CDS2, O95674); CDP-diacylglycerol--glycerol-3-phosphate 3-phosphatidyltransferase, mitochondrial (PGS1, Q32NB8); Phosphatidylglycerophosphatase and protein-tyrosine phosphatase 1 (PTPMT1, Q8WUK0); Cardiolipin synthase (CRLS1, Q9UJA2); Glycerol-3-phosphate acyltransferase

Genes in the diagram:
GPAM

Metabolites:
CDP-DG(14:0/15:0); CDP-DG(i-15:0/i-16:0); Coenzyme A; Cytidine monophosphate; Cytidine triphosphate; Dihydroxyacetone phosphate; Glycerol 3-phosphate; Hydrogen Ion; LysoPA(14:0/0:0); NAD; NADH; PA(14:0/15:0); Pentadecanoyl-CoA; PG(16:0/16:0); PGP(14:0/15:0); Phosphate; Pyrophosphate; Tetradecanoyl-CoA ; Water

References:
PMID 16678169, PMID 21173190, PMID 22409430, PMID 16460752